KBase model GCF_000007645.1: Inorganic Ion Transport and Metabolism
Organism: Staphylococcus epidermidis ATCC 12228
7 reactions and 13 genes.
The model file names no subsystems; reactions are grouped by the subsystem or pathway that their identifiers have in BiGG, VMH, KEGG or MetaCyc, so a group may be only a fragment of its pathway.

reaction | equation | compartment | EC | gene rule | PMID
nitrite transport in via proton symport, reversible | H+ [extracellular space] + Nitrite [extracellular space] <-> H+ [cytosol] + Nitrite [cytosol] | several | - | SE1985 | -
Cadmium-translocating P-type ATPase | H2O [cytosol] + ATP [cytosol] + Cd2+ [cytosol] -> ADP [cytosol] + Phosphate [cytosol] + H+ [cytosol] + Cd2+ [extracellular space] | several | 3.6.3.3, 3.6.3.46, 3.A.3.-.- | SE0126 and SE0062 | -
iron (II) transport via ABC system | H2O [cytosol] + ATP [cytosol] + Fe2+ [extracellular space] -> ADP [cytosol] + Phosphate [cytosol] + H+ [cytosol] + Fe2+ [cytosol] | several | - | SE0189 or SE2114 | -
phosphate-transporting ATPase | H2O [cytosol] + ATP [cytosol] + Phosphate [extracellular space] <-> ADP [cytosol] + 2 Phosphate [cytosol] + H+ [cytosol] | several | 3.6.3.27, 3.A.1.7.-, 7.3.2.1 | SE1069 and SE1067 and SE1070 and SE1068 | -
zinc transport via ABC system | H2O [cytosol] + ATP [cytosol] + Zn2+ [extracellular space] -> ADP [cytosol] + Phosphate [cytosol] + Zn2+ [cytosol] + H+ [cytosol] | several | 3.A.1.15.-, 7.2.2.s | SE0193 and SE1243 and SE1242 and SE2068 | -
ATP phosphohydrolase (ferric-ion-transporting) | H2O [cytosol] + ATP [cytosol] + fe3 [extracellular space] -> ADP [cytosol] + Phosphate [cytosol] + H+ [cytosol] + fe3 [cytosol] | several | 3.6.3.30, 7.2.2.e | - | -
Mercury (Hg+2) ABC transporter | H2O [cytosol] + ATP [cytosol] + Hg2+ [cytosol] -> ADP [cytosol] + Phosphate [cytosol] + H+ [cytosol] + Hg2+ [extracellular space] | several | - | SE0126 and SE0062 | -

Genes: SE1985, SE0126, SE0062, SE0189, SE2114, SE1069, SE1067, SE1070, SE1068, SE0193, SE1243, SE1242, SE2068